A KEGG organism pathway
Organism: Burkholderia sp. PAMC 26561 (Prokaryotes > Bacteria > Betaproteobacteria > Burkholderia) (part 8 of 9)
The steps and any description are KEGG's general ones. This genome's genes are matched to them by orthology.

Further reactions:
- dGDP <=> dGTP. dGTP + Pyruvate <=> dGDP + Phosphoenolpyruvate (R01858, EC 2.7.1.40). Catalysed by pyruvate kinase: AXG89_08965.
- dGDP <=> dGMP. ATP + dGMP <=> ADP + dGDP (R02090, EC 2.7.4.8). Catalysed by guanylate kinase: AXG89_10045.
- dCDP <=> dCMP. ATP + dCMP <=> ADP + dCDP (R01665, EC 2.7.4.25). Catalysed by CMP/dCMP kinase: AXG89_01485.
- L-Alanine <=> D-Alanine (R00401, EC 5.1.1.1). Catalysed by alanine racemase: AXG89_11835, AXG89_14645.
- (1R,6S)-1,6-Dihydroxycyclohexa-2,4-diene-1-carboxylate <=> Benzoate. Benzoate + NADPH + H+ + Oxygen <=> (1R,6S)-1,6-Dihydroxycyclohexa-2,4-diene-1-carboxylate + NADP+ (R05622, EC 1.14.12.10). Catalysed by benzoate/toluate 1,2-dioxygenase subunit alpha: AXG89_16430; benzoate/toluate 1,2-dioxygenase subunit beta: AXG89_16425; benzoate/toluate 1,2-dioxygenase reductase component: AXG89_16420.
- Formylmethanofuran <=> Formate. Formylmethanofuran + H2O <=> Formate + Methanofuran (R08060, EC 1.2.7.12). Catalysed by 4Fe-4S ferredoxin: AXG89_36495.
- Formate <=> CO2. Formate + NAD+ <=> H+ + CO2 + NADH (R00519, EC 1.17.1.9). Catalysed by formate dehydrogenase: AXG89_36570; formate dehydrogenase major subunit: AXG89_01575; formate dehydrogenase iron-sulfur subunit: AXG89_01570; formate dehydrogenase subunit delta: AXG89_01580; formate dehydrogenase subunit gamma: AXG89_01565.
- Formyl-CoA <=> Oxalyl-CoA. Oxalyl-CoA <=> Formyl-CoA + CO2 (R01908, EC 4.1.1.8). Catalysed by oxalyl-CoA decarboxylase: AXG89_35845.
- Formyl-CoA + Oxalate <=> Oxalyl-CoA + Formate. Formyl-CoA + Oxalate <=> Formate + Oxalyl-CoA (R07290, EC 2.8.3.16). Catalysed by formyl-CoA transferase: AXG89_16820, AXG89_16865, AXG89_35850, AXG89_35860.
- 4-Guanidinobutanamide <=> 4-Guanidinobutanoate. 4-Guanidinobutanamide + H2O <=> 4-Guanidinobutanoate + Ammonia (R03180, EC 3.5.1.4). Catalysed by amidase: AXG89_06360, AXG89_16510, AXG89_16560, AXG89_29915, AXG89_31875, AXG89_37850.
- 4-Guanidinobutanoate <=> 4-Aminobutanoate. 4-Guanidinobutanoate + H2O <=> 4-Aminobutanoate + Urea (R01990, EC 3.5.3.7). Catalysed by guanidinobutyrase: AXG89_17915.
- L-Arginine <=> 5-Guanidino-2-oxopentanoate. L-Arginine + Pyruvate <=> 5-Guanidino-2-oxopentanoate + L-Alanine (R08197, EC 2.6.1.84). Catalysed by arginine:pyruvate transaminase: AXG89_35180.
- L-Arginine <=> Octopine. Octopine + H2O + Acceptor <=> L-Arginine + Pyruvate + Reduced acceptor (R12707). Catalysed by octopine oxidase subunit A: AXG89_36170; octopine oxidase subunit B: AXG89_36160.
- Indole <=> L-Tryptophan. L-Serine + Indole <=> L-Tryptophan + H2O (R00674, EC 4.2.1.20). Catalysed by tryptophan synthase alpha chain: AXG89_20075; tryptophan synthase beta chain: AXG89_20065.
- Pyridoxal phosphate <=> Pyridoxamine phosphate. Pyridoxamine phosphate + H2O + Oxygen <=> Pyridoxal phosphate + Ammonia + Hydrogen peroxide (R00277, EC 1.4.3.5). Catalysed by pyridoxamine 5'-phosphate oxidase: AXG89_02910, AXG89_15945.
- Pyridoxamine phosphate <=> Pyridoxamine. ATP + Pyridoxamine <=> ADP + Pyridoxamine phosphate (R02493, EC 2.7.1.35). Catalysed by pyridoxine kinase: AXG89_17460.
- D-Gluconic acid <=> D-Glucono-1,5-lactone. D-Glucono-1,5-lactone + H2O <=> D-Gluconic acid (R01519, EC 3.1.1.17). Catalysed by gluconolactonase: AXG89_18555, AXG89_40650.
- D-Glucono-1,5-lactone <=> D-Glucose. D-Glucose + Quinone <=> D-Glucono-1,5-lactone + Hydroquinone (R00305, EC 1.1.5.9). Catalysed by glucose dehydrogenase: AXG89_20175.
- D-Glucono-1,5-lactone <=> beta-D-Glucose. beta-D-Glucose + NAD+ <=> D-Glucono-1,5-lactone + NADH + H+ (R01520, EC 1.1.1.47). Catalysed by glucose 1-dehydrogenase: AXG89_17465.
- D-Glucono-1,5-lactone <=> beta-D-Glucose. beta-D-Glucose + NADP+ <=> D-Glucono-1,5-lactone + NADPH + H+ (R01521, EC 1.1.1.47). Catalysed by glucose 1-dehydrogenase: AXG89_17465.
- D-Glucono-1,5-lactone <=> D-Glucose. D-Glucose + Ubiquinone <=> D-Glucono-1,5-lactone + Ubiquinol (R06620, EC 1.1.5.2). Catalysed by quinoprotein glucose dehydrogenase: AXG89_12085.
- D-Gluconic acid <=> 6-Phospho-D-gluconate. ATP + D-Gluconic acid <=> ADP + 6-Phospho-D-gluconate (R01737, EC 2.7.1.12). Catalysed by gluconokinase: AXG89_08575.
- Thiamine <=> 5-(2-Hydroxyethyl)-4-methylthiazole + 4-Amino-5-hydroxymethyl-2-methylpyrimidine. Thiamine + H2O <=> 4-Amino-5-hydroxymethyl-2-methylpyrimidine + 5-(2-Hydroxyethyl)-4-methylthiazole + H+ (R02133, EC 3.5.99.2). Catalysed by thiaminase (transcriptional activator TenA): AXG89_37705.
- 4-Amino-5-aminomethyl-2-methylpyrimidine <=> 4-Amino-5-hydroxymethyl-2-methylpyrimidine. 4-Amino-5-aminomethyl-2-methylpyrimidine + H2O <=> 4-Amino-5-hydroxymethyl-2-methylpyrimidine + Ammonia (R09993, EC 3.5.99.2). Catalysed by thiaminase (transcriptional activator TenA): AXG89_37705.
- Thymine <=> Thymidine. Thymidine + Orthophosphate <=> Thymine + 2-Deoxy-D-ribose 1-phosphate (R01570, EC 2.4.2.2, 2.4.2.4). Catalysed by thymidine phosphorylase: AXG89_16655; purine/pyrimidine-nucleoside phosphorylase: AXG89_35325.
- dTTP <=> dTMP. dTTP + H2O <=> dTMP + Diphosphate (R11323, EC 3.6.1.-). Catalysed by nucleoside triphosphate pyrophosphatase: AXG89_10965.
- Thymidine <=> dTMP. dTMP + H2O <=> Thymidine + Orthophosphate (R01569, EC 3.1.3.5). Catalysed by 5'-nucleotidase: AXG89_07850; 5'/3'-nucleotidase: AXG89_14290, AXG89_14740.
- 7,8-Diaminononanoate <=> 8-Amino-7-(carboxyamino)nonanoate. 7,8-Diaminononanoate + CO2 <=> 8-Amino-7-(carboxyamino)nonanoate (R12933, EC 6.3.3.3). Catalysed by dethiobiotin synthetase: AXG89_06580.
- Pimeloyl-CoA <=> 6-Carboxyhex-2-enoyl-CoA. Pimeloyl-CoA + NAD+ <=> 6-Carboxyhex-2-enoyl-CoA + NADH + H+ (R05311, EC 1.3.1.62). Catalysed by pimeloyl-CoA dehydrogenase large subunit: AXG89_00210; pimeloyl-CoA dehydrogenase small subunit: AXG89_00205.
- 3-Hydroxypimeloyl-CoA <=> 3-Oxopimeloyl-CoA. 3-Hydroxypimeloyl-CoA + NAD+ <=> 3-Oxopimeloyl-CoA + NADH + H+ (R05305, EC 1.1.1.35). Catalysed by 3-hydroxyacyl-CoA dehydrogenase: AXG89_07940, AXG89_13155.
- 3-Oxopimeloyl-CoA <=> Glutaryl-CoA. 3-Oxopimeloyl-CoA + CoA <=> Glutaryl-CoA + Acetyl-CoA (R05586, EC 2.3.1.16). Catalysed by acetyl-CoA acyltransferase: AXG89_13165, AXG89_07945.
- Biotin <=> Biotinyl-5'-AMP. ATP + Biotin <=> Diphosphate + Biotinyl-5'-AMP (R01074, EC 6.3.4.15). Catalysed by BirA family transcriptional regulator, biotin operon repressor / biotin---[acetyl-CoA-carboxylase] ligase: AXG89_06920.
- Biotinyl-5'-AMP <=> Holo-[carboxylase]. Biotinyl-5'-AMP + Apo-[carboxylase] <=> AMP + Holo-[carboxylase] (R05145, EC 6.3.4.15). Catalysed by BirA family transcriptional regulator, biotin operon repressor / biotin---[acetyl-CoA-carboxylase] ligase: AXG89_06920.
- (S)-Allantoin <=> (R)(-)-Allantoin (R03925, EC 5.1.99.3). Catalysed by allantoin racemase: AXG89_12225.
- (S)-Ureidoglycolate <=> Urea. (S)-Ureidoglycolate <=> Glyoxylate + Urea (R00776, EC 4.3.2.3). Catalysed by ureidoglycolate lyase: AXG89_12245; ureidoglycolate lyase: AXG89_19565.
- Urea-1-carboxylate <=> CO2. Urea-1-carboxylate + H2O <=> 2 CO2 + 2 Ammonia (R00005, EC 3.5.1.54). Catalysed by allophanate hydrolase: AXG89_22135.
- Urea <=> HCO3-. Urea + 2 H2O <=> HCO3- + 2 Ammonia (R13420, EC 3.5.1.5). Catalysed by urease subunit alpha: ureC (AXG89_01755); urease subunit beta: ureB (AXG89_01750); urease subunit gamma: ureA (AXG89_01745).
- HCO3- <=> CO2. HCO3- + H+ <=> CO2 + H2O (R10092, EC 4.2.1.1). Catalysed by carbonic anhydrase: AXG89_00340, AXG89_06630, AXG89_16480, AXG89_24400, AXG89_28290; carbonic anhydrase: AXG89_04065; carbonic anhydrase: AXG89_11485.
- alpha-Maltose 1-phosphate <=> Amylose. alpha-Maltose 1-phosphate + Amylose(n) <=> Orthophosphate + Amylose(n+2) (R09994, EC 2.4.99.16). Catalysed by starch synthase (maltosyl-transferring): AXG89_20155.
- Starch <=> Dextrin. Starch <=> Dextrin + Maltose (R02112, EC 3.2.1.1). Catalysed by maltose alpha-D-glucosyltransferase / alpha-amylase: AXG89_20150, AXG89_31025.
- Maltodextrin <=> Maltose. Maltodextrin + H2O <=> Maltose (R11262, EC 3.2.1.1). Catalysed by maltose alpha-D-glucosyltransferase / alpha-amylase: AXG89_20150, AXG89_31025.
- Maltose <=> alpha,alpha-Trehalose (R01557, EC 5.4.99.16). Catalysed by maltose alpha-D-glucosyltransferase / alpha-amylase: AXG89_20150, AXG89_31025.
- Maltose <=> D-Glucose. Amylose + n D-Glucose <=> n Maltose (R05196, EC 2.4.1.25). Catalysed by 4-alpha-glucanotransferase: AXG89_20130.
- S-Adenosyl-L-homocysteine <=> S-Inosyl-L-homocysteine. S-Adenosyl-L-homocysteine + H2O <=> S-Inosyl-L-homocysteine + Ammonia (R00193, EC 3.5.4.28). Catalysed by 5-methylthioadenosine/S-adenosylhomocysteine deaminase: AXG89_23825, AXG89_28865.
- 4a-Hydroxytetrahydrobiopterin <=> Dihydrobiopterin. 4a-Hydroxytetrahydrobiopterin <=> Dihydrobiopterin + H2O (R04734, EC 4.2.1.96). Catalysed by 4a-hydroxytetrahydrobiopterin dehydratase: AXG89_05670.
- Tetrahydrobiopterin <=> 7,8-Dihydrobiopterin. Tetrahydrobiopterin + NADP+ <=> 7,8-Dihydrobiopterin + NADPH + H+ (R11765, EC 1.5.1.3). Catalysed by dihydrofolate reductase: AXG89_01320.
- O-Acetyl-L-serine <=> S-Sulfo-L-cysteine. O-Acetyl-L-serine + Thiosulfate <=> S-Sulfo-L-cysteine + Acetate (R03132, EC 2.5.1.144). Catalysed by S-sulfo-L-cysteine synthase (O-acetyl-L-serine-dependent): AXG89_01440.
- Naringenin <=> Naringenin 7-O-beta-D-glucoside. Naringenin 7-O-beta-D-glucoside + H2O <=> Naringenin + beta-D-Glucose (R13081, EC 3.2.1.21). Catalysed by beta-glucosidase: AXG89_38255; beta-glucosidase: AXG89_15800.
- (S)-4-Hydroxymandelonitrile <=> Dhurrin. Dhurrin + H2O <=> (S)-4-Hydroxymandelonitrile + beta-D-Glucose (R10035, EC 3.2.1.21). Catalysed by beta-glucosidase: AXG89_38255; beta-glucosidase: AXG89_15800.
- Reduced FMN <=> FMN. Reduced FMN + NADP+ <=> FMN + NADPH + H+ (R05706, EC 1.5.1.38). Catalysed by FMN reductase: AXG89_22045.
- Reduced FMN <=> Dimethylbenzimidazole. Reduced FMN + Oxygen <=> Dimethylbenzimidazole + D-Erythrose 4-phosphate + H2O (R09083, EC 1.13.11.79). Catalysed by 5,6-dimethylbenzimidazole synthase: AXG89_15870.
- Reduced FMN <=> Prenylated FMNH2. Dimethylallyl phosphate + Reduced FMN <=> Prenylated FMNH2 + Orthophosphate (R11225, EC 2.5.1.129). Catalysed by flavin prenyltransferase: AXG89_03765, AXG89_24115, AXG89_28575.
- Formaldehyde <=> Formate. Formaldehyde + NAD+ + H2O <=> Formate + NADH + H+ (R00604, EC 1.2.1.46). Catalysed by glutathione-independent formaldehyde dehydrogenase: AXG89_19740.
- S-(Hydroxymethyl)glutathione <=> S-Formylglutathione. S-(Hydroxymethyl)glutathione + NAD+ <=> S-Formylglutathione + NADH + H+ (R06983, EC 1.1.1.284). Catalysed by S-(hydroxymethyl)glutathione dehydrogenase / alcohol dehydrogenase: AXG89_09075, AXG89_39275.
- S-Formylglutathione <=> Formate. S-Formylglutathione + H2O <=> Formate + Glutathione (R00527, EC 3.1.2.12). Catalysed by S-formylglutathione hydrolase: AXG89_09080.
- 5,6,7,8-Tetrahydromethanopterin + Formaldehyde <=> 5,10-Methylenetetrahydromethanopterin. 5,6,7,8-Tetrahydromethanopterin + Formaldehyde <=> 5,10-Methylenetetrahydromethanopterin + H2O (R08058, EC 4.2.1.147). Catalysed by 5,6,7,8-tetrahydromethanopterin hydro-lyase: AXG89_19490.
- Methylamine <=> N-Methyl-L-glutamate. Methylamine + L-Glutamate <=> Ammonia + N-Methyl-L-glutamate (R01586, EC 2.1.1.21). Catalysed by methylamine---glutamate N-methyltransferase subunit B: AXG89_29270; methylamine---glutamate N-methyltransferase subunit C: AXG89_23420, AXG89_29265.
- D-Galacturonate <=> D-Galactaro-1,5-lactone. D-Galacturonate + NAD+ <=> D-Galactaro-1,5-lactone + NADH + H+ (R10841, EC 1.1.1.203). Catalysed by uronate dehydrogenase: AXG89_15835.
- D-Galactaro-1,5-lactone <=> D-Galactaro-1,4-lactone (R10846, EC 5.4.1.4). Catalysed by D-galactarolactone isomerase: AXG89_13020.
- Molybdoenzyme molybdenum cofactor <=> Guanylyl molybdenum cofactor. Molybdoenzyme molybdenum cofactor + GTP <=> Guanylyl molybdenum cofactor + Diphosphate (R11581, EC 2.7.7.77). Catalysed by molybdenum cofactor guanylyltransferase: AXG89_01130.
- Molybdoenzyme molybdenum cofactor <=> Cytidylyl molybdenum cofactor. Molybdoenzyme molybdenum cofactor + CTP <=> Cytidylyl molybdenum cofactor + Diphosphate (R11582, EC 2.7.7.76). Catalysed by molybdenum cofactor cytidylyltransferase: AXG89_18295.
- 5-Oxoproline <=> L-Glutamate. ATP + 5-Oxoproline + 2 H2O <=> ADP + Orthophosphate + L-Glutamate (R00251, EC 3.5.2.9). Catalysed by 5-oxoprolinase (ATP-hydrolysing) subunit A: AXG89_05090; 5-oxoprolinase (ATP-hydrolysing) subunit B: AXG89_05080; 5-oxoprolinase (ATP-hydrolysing) subunit C: AXG89_05085.
- Propanoate <=> Propanoyl-CoA. ATP + Propanoate + CoA <=> AMP + Diphosphate + Propanoyl-CoA (R00925, EC 6.2.1.1, 6.2.1.17). Catalysed by acetyl-CoA synthetase: AXG89_05490, AXG89_15415, AXG89_19185; propionyl-CoA synthetase: prpE (AXG89_00525).
- Propanoate <=> Propanoyl-CoA. Acetyl-CoA + Propanoate <=> Acetate + Propanoyl-CoA (R00928, EC 2.8.3.1). Catalysed by propionate CoA-transferase: AXG89_41275.
- Propanoate <=> Propanoyl phosphate. ATP + Propanoate <=> ADP + Propanoyl phosphate (R01353, EC 2.7.2.1). Catalysed by acetate kinase: AXG89_22470.
- D-Tagatose 1,6-bisphosphate <=> D-Glyceraldehyde 3-phosphate. D-Tagatose 1,6-bisphosphate <=> Glycerone phosphate + D-Glyceraldehyde 3-phosphate (R01069, EC 4.1.2.40). Catalysed by D-tagatose-1,6-bisphosphate aldolase subunit GatZ/KbaZ: AXG89_09310.
- myo-Inositol 4-phosphate <=> myo-Inositol. myo-Inositol 4-phosphate + H2O <=> myo-Inositol + Orthophosphate (R01186, EC 3.1.3.25). Catalysed by myo-inositol-1(or 4)-monophosphatase: AXG89_11575.
- Glycerone <=> Glycerone phosphate. Phosphoenolpyruvate + Glycerone <=> Pyruvate + Glycerone phosphate (R01012, EC 2.7.1.121). Catalysed by phosphoenolpyruvate---glycerone phosphotransferase subunit DhaL: AXG89_40545.
- Glycerone <=> Glycerol. Glycerol + NAD+ <=> Glycerone + NADH + H+ (R01034, EC 1.1.1.6). Catalysed by glycerol dehydrogenase: AXG89_13725.
- 4-Aminobutyraldehyde <=> 4-Aminobutanoate. 4-Aminobutyraldehyde + NADP+ + H2O <=> 4-Aminobutanoate + NADPH + H+ (R01986, EC 1.2.1.3). Catalysed by aldehyde dehydrogenase (NAD+): AXG89_01675, AXG89_07540, AXG89_17665, AXG89_35590, AXG89_39525, AXG89_39610.
- 4-Aminobutyraldehyde <=> 4-Aminobutanoate. 4-Aminobutyraldehyde + NAD+ + H2O <=> 4-Aminobutanoate + NADH + H+ (R02549, EC 1.2.1.3). Catalysed by aldehyde dehydrogenase (NAD+): AXG89_01675, AXG89_07540, AXG89_17665, AXG89_35590, AXG89_39525, AXG89_39610.
- Putrescine <=> N-Acetylputrescine. Acetyl-CoA + Putrescine <=> CoA + N-Acetylputrescine (R01154, EC 2.3.1.57). Catalysed by diamine N-acetyltransferase: AXG89_36280.
- 5-Hydroxy-N-formylkynurenine <=> 5-Hydroxykynurenine. 5-Hydroxy-N-formylkynurenine + H2O <=> 5-Hydroxykynurenine + Formate (R04911, EC 3.5.1.9). Catalysed by arylformamidase: AXG89_32005; arylformamidase: AXG89_18855.
- 3,4-Dihydroxymandelaldehyde <=> 3,4-Dihydroxyphenylethyleneglycol. 3,4-Dihydroxyphenylethyleneglycol + NAD+ <=> 3,4-Dihydroxymandelaldehyde + NADH + H+ (R04880, EC 1.1.1.1). Catalysed by S-(hydroxymethyl)glutathione dehydrogenase / alcohol dehydrogenase: AXG89_09075, AXG89_39275.
- Creatinine <=> N-Methylhydantoin. Creatinine + H2O <=> N-Methylhydantoin + Ammonia (R02922, EC 3.5.4.21). Catalysed by cytosine/creatinine deaminase: AXG89_11275.
- L-Glutamate 5-semialdehyde <=> L-Glutamate. L-Glutamate 5-semialdehyde + NAD+ + H2O <=> L-Glutamate + NADH + H+ (R00245, EC 1.2.1.88). Catalysed by RHH-type transcriptional regulator, proline utilization regulon repressor / proline dehydrogenase / delta 1-pyrroline-5-carboxylate dehydrogenase: putA.
- Galactitol <=> D-Tagatose. Galactitol + NAD+ <=> D-Tagatose + NADH + H+ (R02928, EC 1.1.1.16). Catalysed by galactitol 2-dehydrogenase / sorbitol dehydrogenase: AXG89_09100, AXG89_13660.
- D-Tagatose <=> D-Tagatose 6-phosphate. ATP + D-Tagatose <=> ADP + D-Tagatose 6-phosphate (R02927, EC 2.7.1.101). Catalysed by tagatose kinase: AXG89_09305.
- Raffinose <=> Sucrose. Raffinose + H2O <=> D-Galactose + Sucrose (R01103, EC 3.2.1.22). Catalysed by alpha-galactosidase: AXG89_34120.
- Melibiose <=> D-Glucose. Melibiose + H2O <=> D-Galactose + D-Glucose (R01101, EC 3.2.1.22). Catalysed by alpha-galactosidase: AXG89_34120.
- D-Gal alpha 1->6D-Gal alpha 1->6D-Glucose <=> D-Galactose. D-Gal alpha 1->6D-Gal alpha 1->6D-Glucose + H2O <=> D-Galactose + Melibiose (R05549, EC 3.2.1.22). Catalysed by alpha-galactosidase: AXG89_34120.
- Raffinose <=> Stachyose. Stachyose + H2O <=> Raffinose + D-Galactose (R03634, EC 3.2.1.22). Catalysed by alpha-galactosidase: AXG89_34120.
- sn-Glycerol 3-phosphate <=> Glycerone phosphate. sn-Glycerol 3-phosphate + NAD+ <=> Glycerone phosphate + NADH + H+ (R00842, EC 1.1.1.94). Catalysed by glycerol-3-phosphate dehydrogenase (NAD(P)+): AXG89_07095.
- sn-Glycerol 3-phosphate <=> Glycerone phosphate. sn-Glycerol 3-phosphate + NADP+ <=> Glycerone phosphate + NADPH + H+ (R00844, EC 1.1.1.94). Catalysed by glycerol-3-phosphate dehydrogenase (NAD(P)+): AXG89_07095.
- sn-Glycerol 3-phosphate <=> Glycerol. ATP + Glycerol <=> ADP + sn-Glycerol 3-phosphate (R00847, EC 2.7.1.30). Catalysed by glycerol kinase: glpK (AXG89_38685).
- sn-Glycerol 3-phosphate <=> Glycerone phosphate. sn-Glycerol 3-phosphate + FAD <=> Glycerone phosphate + FADH2 (R00848, EC 1.1.5.3). Catalysed by glycerol-3-phosphate dehydrogenase: AXG89_08765.
- sn-Glycerol 3-phosphate <=> 1-Acyl-sn-glycerol 3-phosphate. Acyl phosphate + sn-Glycerol 3-phosphate <=> 1-Acyl-sn-glycerol 3-phosphate + Orthophosphate (R12241, EC 2.3.1.275). Catalysed by acyl phosphate:glycerol-3-phosphate acyltransferase: AXG89_02845.
- 1,2-Diacyl-sn-glycerol <=> Phosphatidate. ATP + 1,2-Diacyl-sn-glycerol <=> ADP + Phosphatidate (R02240, EC 2.7.1.107). Catalysed by diacylglycerol kinase (ATP): AXG89_00420.
- N-Acetyl-D-glucosamine 6-phosphate <=> D-Glucosamine 6-phosphate. N-Acetyl-D-glucosamine 6-phosphate + H2O <=> D-Glucosamine 6-phosphate + Acetate (R02059, EC 3.5.1.25). Catalysed by N-acetylglucosamine-6-phosphate deacetylase: AXG89_07180.
- 1-Aminocyclopropane-1-carboxylate <=> 2-Oxobutanoate. 1-Aminocyclopropane-1-carboxylate + H2O <=> 2-Oxobutanoate + Ammonia (R00997, EC 3.5.99.7). Catalysed by 1-aminocyclopropane-1-carboxylate deaminase: AXG89_35315.
- Lactosylceramide <=> Globotriaosylceramide. H2O + Globotriaosylceramide <=> D-Galactose + Lactosylceramide (R05961, EC 3.2.1.22). Catalysed by alpha-galactosidase: AXG89_34120.
- Globotriaosylceramide <=> Globoside. H2O + Globoside <=> N-Acetyl-D-galactosamine + Globotriaosylceramide (R05963, EC 3.2.1.52). Catalysed by hexosaminidase: AXG89_09010.
- GM3 <=> GM2. GM2 + H2O <=> GM3 + N-Acetyl-D-galactosamine (R06004, EC 3.2.1.52). Catalysed by hexosaminidase: AXG89_09010.
- Phosphatidylethanolamine <=> Phosphatidate. Phosphatidylethanolamine + H2O <=> Ethanolamine + Phosphatidate (R02051, EC 3.1.4.4). Catalysed by phospholipase D1/2: AXG89_21185.
- Ethanolamine <=> Acetaldehyde. Ethanolamine <=> Acetaldehyde + Ammonia (R00749, EC 4.3.1.7). Catalysed by ethanolamine ammonia-lyase large subunit: AXG89_17235; ethanolamine ammonia-lyase small subunit: AXG89_17240.
- CDP-diacylglycerol <=> Phosphatidylglycerophosphate. CDP-diacylglycerol + sn-Glycerol 3-phosphate <=> CMP + Phosphatidylglycerophosphate (R01801, EC 2.7.8.5). Catalysed by CDP-diacylglycerol---glycerol-3-phosphate 3-phosphatidyltransferase: AXG89_00950.
- Phosphatidylglycerophosphate <=> Phosphatidylglycerol. Phosphatidylglycerophosphate + H2O <=> Phosphatidylglycerol + Orthophosphate (R02029, EC 3.1.3.27). Catalysed by phosphatidylglycerophosphatase A: AXG89_08430.
- Cardiolipin <=> Phosphatidylglycerol. 2 Phosphatidylglycerol <=> Cardiolipin + Glycerol (R07390, EC 2.7.8.-). Catalysed by cardiolipin synthase A/B: AXG89_03365, AXG89_07925, AXG89_11875.
- Cardiolipin <=> Phosphatidylglycerol. Phosphatidylglycerol + Phosphatidylethanolamine <=> Cardiolipin + Ethanolamine (R11062, EC 2.7.8.-). Catalysed by cardiolipin synthase C: AXG89_01270.
- D-Glucose 6-phosphate <=> D-Glucose. ATP + D-Glucose <=> ADP + D-Glucose 6-phosphate (R00299, EC 2.7.1.2). Catalysed by glucokinase: AXG89_10380.
- D-Glucose 6-phosphate <=> D-Fructose 6-phosphate (R00771, EC 5.3.1.9). Catalysed by glucose-6-phosphate isomerase: AXG89_13105; glucose-6-phosphate isomerase, archaeal: AXG89_13670.
- Lactosylceramide sulfate <=> Gangliotriaosylceramide-II3 sulfate. Gangliotriaosylceramide-II3 sulfate + H2O <=> Lactosylceramide sulfate + N-Acetyl-D-galactosamine (R12963, EC 3.2.1.52). Catalysed by hexosaminidase: AXG89_09010.
- Glutathione <=> Cys-Gly. Glutathione + H2O <=> Cys-Gly + L-Glutamate (R00494, EC 3.4.19.13). Catalysed by gamma-glutamyltranspeptidase / glutathione hydrolase: AXG89_04730, AXG89_17150, AXG89_18835.
- Cys-Gly <=> Glycine + L-Cysteine. Cys-Gly + H2O <=> L-Cysteine + Glycine (R00899, EC 3.4.11.1, 3.4.11.2). Catalysed by leucyl aminopeptidase: AXG89_09605; aminopeptidase N: pepN (AXG89_10130).
- Glutathione <=> (5-L-Glutamyl)-L-amino acid. Glutathione + L-Amino acid <=> Cys-Gly + (5-L-Glutamyl)-L-amino acid (R01262, EC 2.3.2.2). Catalysed by gamma-glutamyltranspeptidase / glutathione hydrolase: AXG89_04730, AXG89_17150, AXG89_18835.
- Glutathione <=> R-S-Glutathione. RX + Glutathione <=> Halide + R-S-Glutathione (R03522, EC 2.5.1.18). Catalysed by glutathione S-transferase: AXG89_00165, AXG89_05050, AXG89_06470, AXG89_06615, AXG89_13905, AXG89_15550, AXG89_16460, AXG89_17950, AXG89_18845, AXG89_30065, AXG89_36665, AXG89_37110, AXG89_40045.
- R-S-Glutathione <=> R-S-Cysteinylglycine. R-S-Glutathione + H2O <=> R-S-Cysteinylglycine + L-Glutamate (R03916, EC 2.3.2.2). Catalysed by gamma-glutamyltranspeptidase / glutathione hydrolase: AXG89_04730, AXG89_17150, AXG89_18835.
- R-S-Cysteinylglycine <=> S-Substituted L-cysteine. R-S-Cysteinylglycine + H2O <=> S-Substituted L-cysteine + Glycine (R04951, EC 3.4.11.1, 3.4.11.2). Catalysed by leucyl aminopeptidase: AXG89_09605; aminopeptidase N: pepN.
- Glutathione <=> 5-Oxoproline + Cys-Gly. Glutathione <=> Cys-Gly + 5-Oxoproline (R11861, EC 4.3.2.7). Catalysed by glutathione-specific gamma-glutamylcyclotransferase: AXG89_08715.
- Glutathione disulfide <=> Glutathione. Hydrogen peroxide + 2 Glutathione <=> Glutathione disulfide + 2 H2O (R00274, EC 1.11.1.9). Catalysed by glutathione peroxidase: AXG89_11855.
- Glutathione disulfide <=> Glutathione. 2 Glutathione + ROOH <=> Glutathione disulfide + H2O + ROH (R12578, EC 1.11.1.27). Catalysed by glutaredoxin/glutathione-dependent peroxiredoxin: AXG89_03485.
- L-Fuculose 1-phosphate <=> Glycerone phosphate. L-Fuculose 1-phosphate <=> Glycerone phosphate + (S)-Lactaldehyde (R02262, EC 4.1.2.17). Catalysed by L-fuculose-phosphate aldolase: AXG89_40570.
- L-Fucose <=> L-Fucono-1,5-lactone. L-Fucose + NAD+ <=> L-Fucono-1,5-lactone + NADH + H+ (R08926, EC 1.1.1.122). Catalysed by D-threo-aldose 1-dehydrogenase: AXG89_19555.
- L-Fucono-1,5-lactone <=> L-Fuconate. L-Fucono-1,5-lactone + H2O <=> L-Fuconate (R10689, EC 3.1.1.120). Catalysed by L-fucono-1,5-lactonase: AXG89_19560.
- Nitroalkane <=> Nitrite. Ethylnitronate + Oxygen + Reduced FMN <=> Acetaldehyde + Nitrite + FMN + H2O (R00025, EC 1.13.12.16). Catalysed by nitronate monooxygenase: AXG89_06530, AXG89_12660, AXG89_36425.
- Peptide <=> L-Proline. Peptide + H2O <=> L-Proline + Peptide (R00135, EC 3.4.11.5). Catalysed by proline iminopeptidase: AXG89_21740.
- Pyridoxal <=> Pyridoxal phosphate. Pyridoxal phosphate + H2O <=> Pyridoxal + Orthophosphate (R00173, EC 3.1.3.74). Catalysed by sugar-phosphatase / pyridoxal phosphatase: AXG89_06705.
- (R)-Malate <=> Pyruvate. (R)-Malate + NAD+ <=> Pyruvate + CO2 + NADH + H+ (R00215, EC 1.1.1.83). Catalysed by tartrate dehydrogenase/decarboxylase / D-malate dehydrogenase: AXG89_18875, AXG89_38910.
- 4-Hydroxy-2-oxoglutarate <=> Glyoxylate. 4-Hydroxy-2-oxoglutarate <=> Pyruvate + Glyoxylate (R00470, EC 4.1.3.42). Catalysed by 2-dehydro-3-deoxyphosphogluconate aldolase / (4S)-4-hydroxy-2-oxoglutarate aldolase: AXG89_08565.
- L-Asparagine <=> L-Aspartate. L-Asparagine + H2O <=> L-Aspartate + Ammonia (R00485, EC 3.5.1.1, 3.5.1.38). Catalysed by L-asparaginase: AXG89_12510, AXG89_31990; glutamin-(asparagin-)ase: AXG89_12855.
- Formamide <=> Ammonia. Formamide + H2O <=> Formate + Ammonia (R00524, EC 3.5.1.49). Catalysed by formamidase: amiF (AXG89_22165).
- Nitrile <=> Ammonia. Nitrile + 2 H2O <=> Carboxylate + Ammonia (R00540, EC 3.5.5.1). Catalysed by nitrilase: AXG89_12870, AXG89_21895, AXG89_24385, AXG89_28305, AXG89_29845.
- ITP <=> IMP. ITP + H2O <=> IMP + Diphosphate (R00720, EC 3.6.1.66). Catalysed by XTP/dITP diphosphohydrolase: AXG89_10025.
- ITP <=> IDP. ATP + IDP <=> ADP + ITP (R00722, EC 2.7.4.6). Catalysed by nucleoside-diphosphate kinase: AXG89_14255.
- Ethanol <=> Acetaldehyde. Ethanol + NADP+ <=> Acetaldehyde + NADPH + H+ (R00746, EC 1.1.1.2). Catalysed by alcohol dehydrogenase (NADP+): AXG89_01260, AXG89_36705.
- Ethanol <=> Acetaldehyde. Ethanol + NAD+ <=> Acetaldehyde + NADH + H+ (R00754, EC 1.1.1.1). Catalysed by S-(hydroxymethyl)glutathione dehydrogenase / alcohol dehydrogenase: AXG89_09075, AXG89_39275.
- Mannitol <=> D-Fructose. Mannitol + NAD+ <=> D-Fructose + NADH + H+ (R00868, EC 1.1.1.11). Catalysed by D-arabinitol 4-dehydrogenase: AXG89_09140.
- D-Sorbitol <=> D-Fructose. D-Sorbitol + NAD+ <=> D-Fructose + NADH + H+ (R00875, EC 1.1.1.-). Catalysed by galactitol 2-dehydrogenase / sorbitol dehydrogenase: AXG89_09100, AXG89_13660.
- D-Ribose <=> D-Ribose 5-phosphate. ATP + D-Ribose <=> ADP + D-Ribose 5-phosphate (R01051, EC 2.7.1.15). Catalysed by ribokinase: AXG89_35580, AXG89_37695, AXG89_38750.
- ADP-ribose <=> D-Ribose 5-phosphate. ADP-ribose + H2O <=> AMP + D-Ribose 5-phosphate (R01054, EC 3.6.1.13, 3.6.1.-). Catalysed by ADP-ribose diphosphatase: AXG89_00220.
- O-Acetyl-L-homoserine <=> L-Homocysteine. O-Acetyl-L-homoserine + Hydrogen sulfide <=> L-Homocysteine + Acetate (R01287, EC 2.5.1.49). Catalysed by O-acetylhomoserine (thiol)-lyase: AXG89_15170.
- Phenyllactate <=> Phenylpyruvate. Phenyllactate + NAD+ <=> Phenylpyruvate + NADH + H+ (R01370, EC 1.1.1.237). Catalysed by hydroxycarboxylate dehydrogenase B: AXG89_21570.
- Phenyllactate <=> Phenylpyruvate. Phenyllactate + NADP+ <=> Phenylpyruvate + NADPH + H+ (R01371, EC 1.1.1.237). Catalysed by hydroxycarboxylate dehydrogenase B: AXG89_21570.
- Acyl-[acyl-carrier protein] <=> trans-2,3-Dehydroacyl-[acyl-carrier protein]. Acyl-[acyl-carrier protein] + NADP+ <=> trans-2,3-Dehydroacyl-[acyl-carrier protein] + NADPH + H+ (R01404, EC 1.3.1.10). Catalysed by enoyl-[acyl-carrier protein] reductase I: AXG89_11675.
- 5-Methylcytosine <=> Thymine. 5-Methylcytosine + H2O <=> Thymine + Ammonia (R01411, EC 3.5.4.1). Catalysed by cytosine/creatinine deaminase: AXG89_11275.
- D-Xylose <=> D-Xylonolactone. D-Xylose + NAD+ <=> D-Xylonolactone + NADH + H+ (R01429, EC 1.1.1.175). Catalysed by D-xylose 1-dehydrogenase: AXG89_03120.
- D-Xylonate <=> 2-Dehydro-3-deoxy-D-xylonate. D-Xylonate <=> 2-Dehydro-3-deoxy-D-xylonate + H2O (R02429, EC 4.2.1.82). Catalysed by xylonate dehydratase: AXG89_13065.
- D-Xylose <=> D-Xylulose (R01432, EC 5.3.1.5). Catalysed by xylose isomerase: AXG89_16720.
- Cob(I)alamin <=> Cobamide coenzyme. ATP + Cob(I)alamin <=> Triphosphate + Cobamide coenzyme (R01492, EC 2.5.1.17). Catalysed by cob(I)alamin adenosyltransferase: AXG89_08300; cob(I)alamin adenosyltransferase: AXG89_17315.
- Deoxycytidine <=> dCMP. dCMP + H2O <=> Deoxycytidine + Orthophosphate (R01664, EC 3.1.3.5). Catalysed by 5'-nucleotidase: AXG89_07850; 5'/3'-nucleotidase: AXG89_14290, AXG89_14740.
- Pyridoxal <=> Pyridoxine. Pyridoxine + NADP+ <=> Pyridoxal + NADPH + H+ (R01708, EC 1.1.1.65). Catalysed by pyridoxine 4-dehydrogenase: AXG89_25980, AXG89_26710, AXG89_34385, AXG89_40595.
- Pyridoxal <=> Pyridoxamine. Pyridoxamine + H2O + Oxygen <=> Pyridoxal + Ammonia + Hydrogen peroxide (R01710, EC 1.4.3.5). Catalysed by pyridoxamine 5'-phosphate oxidase: AXG89_02910, AXG89_15945.
- Pyridoxal <=> Pyridoxine. Pyridoxine + Oxygen <=> Pyridoxal + Hydrogen peroxide (R01711, EC 1.4.3.5). Catalysed by pyridoxamine 5'-phosphate oxidase: AXG89_02910, AXG89_15945.
- (R)-S-Lactoylglutathione <=> (R)-Lactate. (R)-S-Lactoylglutathione + H2O <=> Glutathione + (R)-Lactate (R01736, EC 3.1.2.6). Catalysed by hydroxyacylglutathione hydrolase: AXG89_00860, AXG89_06405.
- 2-Keto-D-gluconic acid <=> D-Gluconic acid. D-Gluconic acid + NADP+ <=> 2-Keto-D-gluconic acid + NADPH + H+ (R01739, EC 1.1.1.215). Catalysed by glyoxylate/hydroxypyruvate/2-ketogluconate reductase: AXG89_01155, AXG89_13870.
- 2-Keto-D-gluconic acid <=> D-Gluconic acid. D-Gluconic acid + FAD <=> 2-Keto-D-gluconic acid + FADH2 (R01741, EC 1.1.99.3). Catalysed by gluconate 2-dehydrogenase alpha chain: AXG89_41335; gluconate 2-dehydrogenase gamma chain: AXG89_41330; gluconate 2-dehydrogenase (acceptor) , cytochrome c subunit: AXG89_15585.
- O-Acetyl-L-homoserine <=> L-Homoserine. Acetyl-CoA + L-Homoserine <=> CoA + O-Acetyl-L-homoserine (R01776, EC 2.3.1.31). Catalysed by homoserine O-acetyltransferase/O-succinyltransferase: metX, AXG89_26015, AXG89_26675, AXG89_39280.
- D-Glucosamine <=> D-Glucosamine 6-phosphate. ATP + D-Glucosamine <=> ADP + D-Glucosamine 6-phosphate (R01961, EC 2.7.1.8). Catalysed by glucosamine kinase: AXG89_06700.
- O-Acetyl-L-homoserine <=> L-Homocysteine. O-Acetyl-L-homoserine + Thiosulfate + Thioredoxin + H+ <=> L-Homocysteine + Sulfite + Thioredoxin disulfide + Acetate (R02026). Catalysed by O-acetylhomoserine (thiol)-lyase: AXG89_15170.
- Imidazole-4-acetaldehyde <=> Imidazole-4-acetate. Imidazole-4-acetaldehyde + NAD+ + H2O <=> Imidazole-4-acetate + NADH + H+ (R04065, EC 1.2.1.3). Catalysed by aldehyde dehydrogenase (NAD+): AXG89_01675, AXG89_07540, AXG89_17665, AXG89_35590, AXG89_39525, AXG89_39610.
- (S)-Lactaldehyde <=> (S)-Lactate. (S)-Lactaldehyde + NAD+ + H2O <=> (S)-Lactate + NADH + H+ (R01446, EC 1.2.1.22). Catalysed by lactaldehyde dehydrogenase / glycolaldehyde dehydrogenase: AXG89_13805.
- (S)-Lactaldehyde <=> Methylglyoxal. (S)-Lactaldehyde + NAD+ <=> Methylglyoxal + NADH + H+ (R10715, EC 1.1.1.6). Catalysed by glycerol dehydrogenase: AXG89_13725.
- Nicotinamide-beta-riboside <=> Nicotinamide D-ribonucleotide. Nicotinamide D-ribonucleotide + H2O <=> Nicotinamide-beta-riboside + Orthophosphate (R02323, EC 3.1.3.5). Catalysed by 5'-nucleotidase: AXG89_07850; 5'/3'-nucleotidase: AXG89_14290, AXG89_14740.
- Nicotinamide D-ribonucleotide <=> NAD+. NAD+ + H2O <=> AMP + Nicotinamide D-ribonucleotide (R00103, EC 3.6.1.22). Catalysed by NAD+ diphosphatase: AXG89_34910.
- Nicotinamide D-ribonucleotide <=> NAD+. ATP + Nicotinamide D-ribonucleotide <=> Diphosphate + NAD+ (R00137, EC 2.7.7.18). Catalysed by nicotinate-nucleotide adenylyltransferase: AXG89_10980.
- Nicotinamide D-ribonucleotide <=> Nicotinate D-ribonucleotide. Nicotinamide D-ribonucleotide + H2O <=> Nicotinate D-ribonucleotide + Ammonia (R02322, EC 3.5.1.42). Catalysed by nicotinamide-nucleotide amidase: AXG89_08425.
- L-Rhamnofuranose <=> L-Rhamnono-1,4-lactone. L-Rhamnofuranose + NAD+ <=> L-Rhamnono-1,4-lactone + NADH + H+ (R03942, EC 1.1.1.173). Catalysed by L-rhamnose 1-dehydrogenase: AXG89_17635.
- L-Rhamnonate <=> 2-Dehydro-3-deoxy-L-rhamnonate. L-Rhamnonate <=> 2-Dehydro-3-deoxy-L-rhamnonate + H2O (R03774, EC 4.2.1.90). Catalysed by L-rhamnonate dehydratase: AXG89_17640.
- 2-Dehydro-3-deoxy-L-rhamnonate <=> 2,4-Diketo-3-deoxy-L-fuconate. 2-Dehydro-3-deoxy-L-rhamnonate + NAD+ <=> 2,4-Diketo-3-deoxy-L-fuconate + NADH + H+ (R11339, EC 1.1.1.401). Catalysed by 2-dehydro-3-deoxy-L-rhamnonate dehydrogenase (NAD+): AXG89_17650, AXG89_39135.

Name of this pathway: Metabolic pathways - Burkholderia sp. PAMC 26561
KEGG pathway bum01100
